One subsystem of 2035835.0 (lanl/friendlyNets), a genome-scale metabolic model of Geodermatophilus chilensis: 76 reactions and 68 genes.
The model file names no subsystems; reactions are grouped by the subsystem or pathway that their identifiers have in BiGG, VMH, KEGG or MetaCyc, so a group may be only a fragment of its pathway.

1. XTP pyrophosphohydrolase, EC 3.6.1.-, 3.6.1.19, 3.6.1.66
   XTP + H2O → XMP + PPi + 2 H+  (cytosol)
   Genes: WP_100501005.1

2. Xanthosine-5'-phosphate:L-glutamine amido-ligase (AMP-forming), EC 6.3.5.2
   H2O + ATP + L-Glutamine + XMP → PPi + AMP + L-Glutamate + 3 H+ + GMP  (cytosol)
   Genes: WP_100497344.1 or WP_100497344.1 or WP_157937122.1

3. Guanosine 5'-monophosphate phosphohydrolase, EC 3.1.3.5
   GMP + H2O → Guanosine + Phosphate  (cytosol)
   Genes: WP_100498036.1 or WP_100501344.1 or WP_100500283.1 or WP_198588190.1

4. guanosine:phosphate alpha-D-ribosyltransferase, EC 2.4.2.1, 2.4.2.15
   Phosphate + Guanosine ⇌ Guanine + Ribose 1-phosphate  (cytosol)
   Genes: WP_198588332.1

5. GMP:diphosphate 5-phospho-alpha-D-ribosyltransferase, EC 2.4.2.22, 2.4.2.7, 2.4.2.8
   PRPP + Guanine → PPi + H+ + GMP  (cytosol)
   Genes: WP_100499744.1 or WP_232806879.1

6. ATP:GMP phosphotransferase, EC 2.7.4.8
   ATP + H+ + GMP ⇌ ADP + GDP  (cytosol)
   Genes: WP_100501014.1

7. Deoxyguanosine:orthophosphate ribosyltransferase, EC 2.4.2.1, 2.4.2.4
   Phosphate + Deoxyguanosine ⇌ Guanine + deoxyribose-1-phosphate  (cytosol)
   Genes: WP_198588332.1

8. Guanine aminohydrolase, EC 3.5.4.3
   H2O + H+ + Guanine → NH3 + XAN  (cytosol)
   Genes: WP_198588572.1

9. hypoxanthine:NAD+ oxidoreductase, EC 1.17.1.4
   H2O + NAD + HYXN ⇌ XAN + NADH + H+  (cytosol)
   Genes: WP_100498046.1 or WP_100498045.1 or WP_100498044.1

10. xanthine:NAD+ oxidoreductase, EC 1.1.1.204, 1.17.1.4
   H2O + NAD + XAN → Urate + NADH + H+  (cytosol)
   Genes: WP_100498046.1 and WP_100498045.1 and WP_100498044.1

11. Xanthosine ribohydrolase, EC 3.2.2.1, 3.2.2.8
   Xanthosine + H2O ⇌ D-Ribose + XAN  (cytosol)
   Genes: WP_100502113.1

12. Inosine ribohydrolase, EC 3.2.2.1, 3.2.2.2, 3.2.2.8
   H2O + Inosine ⇌ D-Ribose + HYXN  (cytosol)
   Genes: WP_100502113.1

13. Guanosine ribohydrolase, EC 3.2.2.1, 3.2.2.8
   H2O + Guanosine ⇌ D-Ribose + Guanine  (cytosol)
   Genes: WP_100502113.1

14. IMP:diphosphate phospho-D-ribosyltransferase, EC 2.4.2.8
   PRPP + HYXN → IMP + PPi + H+  (cytosol)
   Genes: WP_232806879.1

15. IMP:L-aspartate ligase (GDP-forming), EC 6.3.4.4
   GTP + L-Aspartate + IMP → Phosphate + GDP + 2 H+ + Adenylosuccinate  (cytosol)
   Genes: WP_100499077.1

16. N6-(1,2-dicarboxyethyl)AMP AMP-lyase (fumarate-forming), EC 4.3.2.2
   Adenylosuccinate ⇌ AMP + Fumarate  (cytosol)
   Genes: WP_100499084.1 or WP_100499084.1

17. 1-(5'-Phosphoribosyl)-5-amino-4-(N-succinocarboxamide)-imidazole AMP-lyase, EC 4.3.2.2
   SAICAR ⇌ H+ + Fumarate + AICAR  (cytosol)
   Genes: WP_100499084.1

18. 1-(5'-Phosphoribosyl)-5-amino-4-imidazolecarboxamide:pyrophosphate phosphoribosyltransferase, EC 2.4.2.7
   AICAR + PPi + H+ ⇌ 5-Amino-4-imidazolecarboxyamide + PRPP  (cytosol)
   Genes: WP_269799600.1 or WP_232807061.1

19. AMP:diphosphate phospho-D-ribosyltransferase, EC 2.4.2.7, 2.4.2.8
   Adenine + PRPP → PPi + AMP + H+  (cytosol)
   Genes: WP_269799600.1 or WP_232807061.1

20. 5-phosphoribosylamine:diphosphate phospho-alpha-D-ribosyltransferase (glutamate-amidating), EC 2.4.2.14
   H2O + L-Glutamine + PRPP → 5-Phosphoribosylamine + PPi + L-Glutamate + H+  (cytosol)
   Genes: WP_100499064.1

21. 5-Phospho-D-ribosylamine:glycine ligase (ADP-forming), EC 6.3.4.13
   ATP + Glycine + 5-Phosphoribosylamine → ADP + Phosphate + H+ + GAR  (cytosol)
   Genes: WP_100499074.1

22. 10-Formyltetrahydrofolate:5'-phosphoribosylglycinamide formyltransferase, EC 2.1.2.2
   10-Formyltetrahydrofolate + GAR ⇌ H+ + Tetrahydrofolate + N-Formyl-GAR  (cytosol)
   Genes: WP_100499506.1

23. 10-Formyltetrahydrofolate:5'-phosphoribosyl-5-amino-4-imidazolecarboxamide formyltransferase, EC 2.1.2.3
   10-Formyltetrahydrofolate + AICAR ⇌ Tetrahydrofolate + FAICAR  (cytosol)
   Genes: WP_100499505.1

24. IMP 1,2-hydrolase (decyclizing), EC 2.1.2.3, 3.5.4.10
   H2O + IMP ⇌ FAICAR  (cytosol)
   Genes: WP_100499505.1

25. 5'-Phosphoribosylformylglycinamide:L-glutamine amido-ligase (ADP-forming), EC 6.3.5.3
   H2O + ATP + L-Glutamine + N-Formyl-GAR → ADP + Phosphate + L-Glutamate + H+ + 5'-Phosphoribosylformylglycinamidine  (cytosol)
   Genes: WP_232806909.1 and WP_100499069.1 and WP_091157820.1

26. 2-(Formamido)-N1-(5-phosphoribosyl)acetamidine cyclo-ligase (ADP-forming), EC 6.3.3.1
   5'-Phosphoribosylformylglycinamidine + ATP → AIR + ADP + Phosphate + H+  (cytosol)
   Genes: WP_100499063.1

27. 5-amino-1-(5-phospho-D-ribosyl)imidazole:carbon-dioxide ligase (ADP-forming), EC 6.3.4.18
   ATP + H2CO3 + AIR → ADP + Phosphate + H+ + 5-phosphoribosyl-5-carboxyaminoimidazole  (cytosol)
   Genes: WP_100500377.1

28. 5-carboxyamino-1-(5-phospho-D-ribosyl)imidazole carboxymutase, EC 5.4.99.18
   5-phosphoribosyl-5-carboxyaminoimidazole ⇌ 5'-Phosphoribosyl-4-carboxy-5-aminoimidazole  (cytosol)
   Genes: WP_198588571.1

29. 1-(5-Phosphoribosyl)-5-amino-4-carboxyimidazole:L-aspartate ligase (ADP-forming), EC 6.3.2.6
   5'-Phosphoribosyl-4-carboxy-5-aminoimidazole + ATP + L-Aspartate → SAICAR + ADP + Phosphate + H+  (cytosol)
   Genes: WP_100499071.1

30. XMP:pyrophosphate phosphoribosyltransferase, EC 2.4.2.22, 2.4.2.8
   PRPP + XAN → PPi + H+ + XMP  (cytosol)
   Genes: WP_100499744.1

31. Xanthosine 5'-phosphate phosphohydrolase, EC 3.1.3.5
   H2O + XMP → Phosphate + Xanthosine  (cytosol)
   Genes: WP_100498036.1 or WP_100501344.1 or WP_100500283.1 or WP_198588190.1

32. Xanthosine:orthophosphate ribosyltransferase, EC 2.4.2.-, 2.4.2.1
   Phosphate + Xanthosine ⇌ XAN + Ribose 1-phosphate  (cytosol)
   Genes: WP_198588332.1

33. inosine:phosphate alpha-D-ribosyltransferase, EC 2.4.2.1, 2.4.2.15
   Inosine + Phosphate ⇌ Ribose 1-phosphate + HYXN  (cytosol)
   Genes: WP_198588332.1

34. Deoxyinosine:orthophosphate ribosyltransferase, EC 2.4.2.1, 2.4.2.4
   Deoxyinosine + Phosphate ⇌ HYXN + deoxyribose-1-phosphate  (cytosol)
   Genes: WP_198588332.1

35. Deoxyadenosine:orthophosphate ribosyltransferase, EC 2.4.2.1
   Deoxyadenosine + Phosphate ⇌ Adenine + deoxyribose-1-phosphate  (cytosol)
   Genes: WP_198588332.1

36. Adenosine:phosphate alpha-D-ribosyltransferase, EC 2.4.2.1
   Phosphate + Adenosine ⇌ Adenine + Ribose 1-phosphate  (cytosol)
   Genes: WP_198588332.1

37. IMP:NAD+ oxidoreductase, EC 1.1.1.205
   H2O + NAD + IMP ⇌ NADH + H+ + XMP  (cytosol)
   Genes: WP_100497345.1 or WP_100497953.1 or WP_232806684.1

38. Inosine 5'-monophosphate phosphohydrolase, EC 3.1.3.5, 3.1.3.99
   H2O + IMP → Phosphate + Inosine  (cytosol)
   Genes: WP_100498036.1 or WP_100501344.1 or WP_100500283.1 or WP_198588190.1

39. guanosine-3',5'-bis(diphosphate) 3'-diphosphohydrolase, EC 3.1.7.2
   Guanosine 3',5'-bis(diphosphate) + H2O → PPi + GDP  (cytosol)
   Genes: WP_198588354.1

40. ATP:AMP phosphotransferase, EC 2.7.4.3
   ATP + AMP + H+ ⇌ 2 ADP  (cytosol)
   Genes: WP_100497373.1

41. ATP:GDP phosphotransferase, EC 2.7.4.6
   ATP + GDP ⇌ ADP + GTP  (cytosol)
   Genes: WP_100499256.1

42. Adenosine 5'-monophosphate phosphohydrolase, EC 3.1.3.5
   H2O + AMP → Adenosine + Phosphate  (cytosol)
   Genes: WP_100498036.1 or WP_100501344.1

43. ATP:adenosine 5'-phosphotransferase, EC 2.7.1.20, 2.7.1.74
   ATP + Adenosine → ADP + AMP + H+  (cytosol)
   Genes: WP_100498408.1

44. Adenosine aminohydrolase, EC 3.5.4.4
   H2O + H+ + Adenosine → NH3 + Inosine  (cytosol)
   Genes: WP_100499249.1

45. P1,P4-bis(5'-adenosyl)-tetraphosphate adenylohydrolase, EC 3.6.1.17, 3.6.1.61
   AppppA + H2O ⇌ ATP + AMP + H+  (cytosol)
   Genes: WP_232807169.1 or WP_091220955.1

46. ATP:IDP phosphotransferase, EC 2.7.4.6
   IDP + ATP ⇌ ADP + ITP  (cytosol)
   Genes: WP_100499256.1

47. Inosine 5'-triphosphate pyrophosphohydrolase, EC 3.6.1.-, 3.6.1.19, 3.6.1.8
   ITP + H2O → PPi + 2 H+ + IMP  (cytosol)
   Genes: WP_100501005.1

48. ADPribose ribophosphohydrolase, EC 3.6.1.-, 3.6.1.13, 3.6.1.21
   ADPribose + H2O → AMP + 2 H+ + ribose-5-phosphate  (cytosol)
   Genes: WP_100501859.1

49. ATP:sulfate adenylyltransferase, EC 2.7.7.4
   ATP + Sulfate → PPi + APS  (cytosol)
   Genes: WP_100499949.1 or WP_100500508.1 or WP_232807024.1 or WP_100500509.1

50. ATP:adenylylsulfate 3'-phosphotransferase, EC 2.7.1.25
   ATP + APS → 3-phosphoadenylylsulfate + ADP + H+  (cytosol)
   Genes: WP_232807113.1 or WP_232806989.1

51. GTP:pyruvate 2-O-phosphotransferase, EC 2.7.1.40
   Pyruvate + GTP → GDP + Phosphoenolpyruvate + H+  (cytosol)
   Genes: WP_100498505.1 or WP_100500527.1

52. dGTP:pyruvate 2-O-phosphotransferase, EC 2.7.1.40
   dGTP + Pyruvate ⇌ dGDP + Phosphoenolpyruvate + H+  (cytosol)
   Genes: WP_100498505.1 or WP_100500527.1

53. dATP:pyruvate 2-O-phosphotransferase, EC 2.7.1.40
   Pyruvate + dATP ⇌ Phosphoenolpyruvate + H+ + dADP  (cytosol)
   Genes: WP_100498505.1 or WP_100500527.1

54. ATP:dAMP phosphotransferase, EC 2.7.4.11, 2.7.4.3
   dAMP + ATP + H+ ⇌ ADP + dADP  (cytosol)
   Genes: WP_100497373.1

55. ATP:dADP phosphotransferase, EC 2.7.4.6
   ATP + dADP ⇌ ADP + dATP  (cytosol)
   Genes: WP_100499256.1

56. ATP:(d)GMP phosphotransferase, EC 2.7.4.12, 2.7.4.8
   ATP + H+ + dGMP ⇌ ADP + dGDP  (cytosol)
   Genes: WP_100501014.1

57. ATP:dGDP phosphotransferase, EC 2.7.4.6
   ATP + dGDP ⇌ ADP + dGTP  (cytosol)
   Genes: WP_100499256.1

58. 2'-Deoxyguanosine 5'-triphosphate diphosphohydrolase, EC 3.6.1.-, 3.6.1.19
   H2O + dGTP → PPi + 2 H+ + dGMP  (cytosol)
   Genes: WP_100499982.1

59. 2'-Deoxyguanosine 5'-monophosphate phosphohydrolase, EC 3.1.3.5
   dGMP + H2O → Deoxyguanosine + Phosphate  (cytosol)
   Genes: WP_100498036.1 or WP_100501344.1 or WP_100500283.1 or WP_198588190.1

60. ATP:GTP 3'-diphosphotransferase, EC 2.7.6.5
   ATP + GTP → Guanosine 5'-triphosphate,3'-diphosphate + AMP + 2 H+  (cytosol)
   Genes: WP_198588354.1

61. ATP diphosphate-lyase (cyclizing; 3',5'-cyclic-AMP-forming), EC 4.6.1.1
   ATP → cAMP + PPi + H+  (cytosol)
   Genes: WP_100499537.1 or WP_269799569.1

62. GTP phosphohydrolase (vesicle-releasing), EC 3.6.1.15, 3.6.1.5, 3.6.5.1
   H2O + GTP → Phosphate + GDP + H+  (cytosol)
   Genes: WP_100498170.1 or WP_100499075.1

63. GTP diphosphohydrolase (diphosphate-forming), EC 3.6.1.19, 3.6.1.8
   H2O + GTP → PPi + 2 H+ + GMP  (cytosol)
   Genes: WP_100499982.1

64. 2'-Deoxyguanosine 5'-diphosphate:oxidized-thioredoxin 2'-oxidoreductase, EC 1.17.4.1
   GDP + trdrd → H2O + dGDP + trdox  (cytosol)
   Genes: WP_100500592.1 or WP_232807152.1 or WP_157936999.1 or WP_100501474.1

65. ATP:carbamate phosphotransferase, EC 2.7.2.2
   ATP + CO2 + NH3 ⇌ ADP + 2 H+ + Carbamoylphosphate  (cytosol)
   Genes: WP_100501797.1 or WP_100500139.1

66. ATP diphosphohydrolase (diphosphate-forming), EC 3.6.1.8
   H2O + ATP → PPi + AMP + 2 H+  (cytosol)
   Genes: WP_100499982.1

67. 5-Hydroxyisourate amidohydrolase, EC 3.5.2.17
   5-Hydroxyisourate + H2O → 5-Hydroxy-2-oxo-4-ureido-2,5-dihydro-1H-imidazole-5-carboxylate + H+  (cytosol)
   Genes: WP_100499746.1

68. 5-hydroxy-2-oxo-4-ureido-2,5-dihydro-1H-imidazole-5-carboxylate carboxy-lyase [(S)-allantoin-forming], EC 4.1.1.97
   H+ + 5-Hydroxy-2-oxo-4-ureido-2,5-dihydro-1H-imidazole-5-carboxylate → (S)-(+)-allantoin + CO2  (cytosol)
   Genes: WP_100499747.1

69. (S)(+)-Allantoin amidohydrolase, EC 3.5.2.5
   H2O + (S)-(+)-allantoin → H+ + Allantoate  (cytosol)
   Genes: WP_100501494.1 or WP_232807139.1

70. Allantoate amidinohydrolase, EC 3.5.3.4
   Allantoate + H2O ⇌ Ureidoglycolate + Urea  (cytosol)
   Genes: WP_100500535.1 or WP_100501816.1

71. Urea amidohydrolase, EC 3.5.1.5
   H2O + 2 H+ + Urea → CO2 + 2 NH3  (cytosol)
   Genes: WP_100499289.1

72. rxn04457
   5-Hydroxy-2-oxo-4-ureido-2,5-dihydro-1H-imidazole-5-carboxylate → (R)-Allantoin + CO2  (cytosol)

73. 2'-Deoxyinosine-5'-triphosphate pyrophosphohydrolase, EC 3.6.1.-, 3.6.1.19
   dITP + H2O → dIMP + PPi + 2 H+  (cytosol)
   Genes: WP_100501005.1

74. 2'-Deoxyadenosine 5'-monophosphate phosphohydrolase, EC 3.1.3.5
   H2O + dAMP → Phosphate + Deoxyadenosine  (cytosol)
   Genes: WP_100498036.1 or WP_100501344.1 or WP_100500283.1 or WP_198588190.1

75. Deoxyadenosine aminohydrolase, EC 3.5.4.4
   H2O + H+ + Deoxyadenosine → NH3 + Deoxyinosine  (cytosol)
   Genes: WP_100499249.1

76. ATP:deoxyadenosine 5'-phosphotransferase, EC 2.7.1.76
   ATP + Deoxyadenosine → ADP + H+ + dAMP  (cytosol)

Subsystem: Purine metabolism